One subsystem of Lactobacillus rhamnosus strain ASCC 290 (Tjmoutinho/Lactobacillus), a genome-scale metabolic model of Lacticaseibacillus rhamnosus: 3 reactions and 3 genes.
The model file names no subsystems; reactions are grouped by the subsystem or pathway that their identifiers have in BiGG, VMH, KEGG or MetaCyc, so a group may be only a fragment of its pathway.

1. (R)-Acetoin racemase, EC 5.1.2.4
   ACTN ⇌ (S)-Acetoin  (cytosol)
   Genes: 47715_._129_._peg_._1403

2. rxn02527, EC 1.1.1.-
   NADH + H+ + Butanal ⇌ NAD + n-Butanol  (cytosol)
   Genes: 47715_._129_._peg_._1877

3. Acetoacetate:CoA ligase (AMP-forming), EC 6.2.1.16
   ATP + CoA + Acetoacetate → PPi + AMP + H+ + Acetoacetyl-CoA  (cytosol)
   Genes: 47715_._129_._peg_._2189

Genes: 47715_._129_._peg_._1403, 47715_._129_._peg_._1877, 47715_._129_._peg_._2189

Subsystem: Butanoate metabolism